One subsystem of Path2Models BMID000000140359, a genome-scale metabolic model of Clostridium botulinum (strain Hall / ATCC 3502 / NCTC 13319 / Type A): 24 reactions and 23 genes.
The model assigns no subsystems; reactions are grouped by the KEGG pathway of their KEGG reaction, so a group may be only a fragment of its pathway. Arrows are two-way because the pipeline did not curate directions.

1. 5,10-methylenetetrahydrofolate,NADPH:dUMP C-methyltransferase, EC 2.1.1.148
   H(+) + (6R)-5,10-methylenetetrahydrofolate + dUMP + NADPH ⇌ dTMP + NADP(+) + (6S)-5,6,7,8-tetrahydrofolate  (intracellular)
   Genes: CLC_3448 or MetaCyc_GIWX_3394_MONOMER
   KEGG R06613

2. 5,10-Methylenetetrahydrofolate:dUMP C-methyltransferase, EC 2.1.1.45
   (6R)-5,10-methylenetetrahydrofolate + dUMP ⇌ dTMP + dihydrofolate(2-)  (intracellular)
   Genes: CLC_0824 or MetaCyc_GIWX_795_MONOMER
   KEGG R02101

3. 5,6,7,8-tetrahydrofolate:NADP+ oxidoreductase, EC 1.5.1.3
   H(+) + dihydrofolate(2-) + NADPH ⇌ NADP(+) + (6S)-5,6,7,8-tetrahydrofolate  (intracellular)
   KEGG R00939

4. 5-methyltetrahydrofolate:NADP+ oxidoreductase, EC 1.5.1.20, 1.7.99.5
   H(+) + (6R)-5,10-methylenetetrahydrofolate + NADPH ⇌ 5-methyltetrahydrofolate(2-) + NADP(+)  (intracellular)
   Genes: CLC_1648
   KEGG R01224

5. 5-Methyltetrahydrofolate:L-homocysteine S-methyltransferase, EC 2.1.1.13, 2.1.1.14
   L-methionine zwitterion + (6S)-5,6,7,8-tetrahydrofolate ⇌ homocysteine zwitterion + 5-methyltetrahydrofolate(2-)  (intracellular)
   Genes: CLC_1650 or MetaCyc_GIWX_1618_MONOMER
   KEGG R00946

6. 5-methyltetrahydrofolate:NAD+ oxidoreductase, EC 1.5.1.20
   H(+) + NADH(2-) + (6R)-5,10-methylenetetrahydrofolate ⇌ 5-methyltetrahydrofolate(2-) + NAD(+)  (intracellular)
   Genes: CLC_1648 or MetaCyc_GIWX_1616_MONOMER
   KEGG R07168

7. 5-methyltetrahydrofolate:ferredoxin oxidoreductase, EC 1.5.7.1
   2 H(+) + 2 reduced ferredoxin + (6R)-5,10-methylenetetrahydrofolate ⇌ 2 oxidized ferredoxin + 5-methyltetrahydrofolate(2-)  (intracellular)
   Genes: CLC_1648
   KEGG R01217

8. Trimethylsulfonium:tetrahydrofolate N-methyltransferase, EC 2.1.1.19
   H(+) + 5-methyltetrahydrofolate(2-) + dimethyl sulfide ⇌ trimethylsulfonium + (6S)-5,6,7,8-tetrahydrofolate  (intracellular)
   KEGG R02573

9. 10-Formyltetrahydrofolate:5'-phosphoribosylglycinamide formyltransferase, EC 2.1.2.2
   H(+) + N(2)-formyl-N(1)-(5-phospho-D-ribosyl)glycinamide(2-) + (6S)-5,6,7,8-tetrahydrofolate ⇌ 10-formyltetrahydrofolate(2-) + N(1)-(5-phospho-D-ribosyl)glycinamide(1-)  (intracellular)
   Genes: CLC_2772 or CLC_2771 or CLC_3487 or MetaCyc_GIWX_2735_MONOMER
   KEGG R04325

10. 10-Formyltetrahydrofolate:5'-phosphoribosyl-5-amino-4-imidazolecarboxamide formyltransferase, EC 2.1.2.3
   10-formyltetrahydrofolate(2-) + 5-amino-1-(5-phospho-D-ribosyl)imidazole-4-carboxamide(2-) ⇌ 5-formamido-1-(5-phospho-D-ribosyl)imidazole-4-carboxamide(2-) + (6S)-5,6,7,8-tetrahydrofolate  (intracellular)
   Genes: CLC_2771 or CLC_2772 or CLC_3487 or MetaCyc_GIWX_2734_MONOMER
   KEGG R04560

11. 5,10-Methylenetetrahydrofolate:glycine hydroxymethyltransferase, EC 2.1.2.1
   (6R)-5,10-methylenetetrahydrofolate + H2O + glycine ⇌ L-serine + (6S)-5,6,7,8-tetrahydrofolate  (intracellular)
   Genes: CLC_2467 or CLC_0750 or MetaCyc_GIWX_2430_MONOMER
   KEGG R00945

12. S-aminomethyldihydrolipoylprotein:(6S)-tetrahydrofolate aminomethyltransferase (ammonia-forming), EC 2.1.2.10
   NH4(+) + dihydrolipoylprotein + (6R)-5,10-methylenetetrahydrofolate ⇌ (6S)-5,6,7,8-tetrahydrofolate + S(8)-aminomethyldihydrolipoylprotein  (intracellular)
   Genes: CLC_0750 or CLC_2467
   KEGG R04125

13. R04326, EC 2.1.2.2
   H2O + N(1)-(5-phospho-D-ribosyl)glycinamide(1-) + (6R)-5,10-methenyltetrahydrofolate ⇌ 2 H(+) + N(2)-formyl-N(1)-(5-phospho-D-ribosyl)glycinamide(2-) + (6S)-5,6,7,8-tetrahydrofolate  (intracellular)
   Genes: CLC_2772
   KEGG R04326

14. 10-Formyltetrahydrofolate:L-methionyl-tRNA N-formyltransferase, EC 2.1.2.9
   (6S)-5,6,7,8-tetrahydrofolate + N-formylmethionyl-tRNA(fMet) ⇌ 10-formyltetrahydrofolate(2-) + Met-tRNA(Met)  (intracellular)
   Genes: CLC_2364
   KEGG R03940

15. 5,10-Methenyltetrahydrofolate 5-hydrolase (decyclizing), EC 3.5.4.9, 6.3.4.3
   H2O + (6R)-5,10-methenyltetrahydrofolate ⇌ H(+) + 10-formyltetrahydrofolate(2-)  (intracellular)
   Genes: CLC_1215 or MetaCyc_GIWX_1184_MONOMER
   KEGG R01655

16. Formate:tetrahydrofolate ligase (ADP-forming), EC 3.5.4.9, 6.3.4.3
   ATP + formate + (6S)-5,6,7,8-tetrahydrofolate ⇌ 10-formyltetrahydrofolate(2-) + ADP + phosphate  (intracellular)
   Genes: CLC_3487 or CLC_2771 or CLC_2772 or MetaCyc_GIWX_3428_MONOMER
   KEGG R00943

17. 10-Formyltetrahydrofolate amidohydrolase, EC 3.5.1.10
   H2O + 10-formyltetrahydrofolate(2-) ⇌ H(+) + formate + (6S)-5,6,7,8-tetrahydrofolate  (intracellular)
   KEGG R00944

18. 5,10-Methylenetetrahydrofolate:D-alanine 2-hydroxymethyltransferase, EC 2.1.2.7
   D-alanine zwitterion + (6R)-5,10-methylenetetrahydrofolate + H2O ⇌ 2-methylserine zwitterion + (6S)-5,6,7,8-tetrahydrofolate  (intracellular)
   Genes: CLC_0750 or CLC_2467
   KEGG R01225

19. 5-Formiminotetrahydrofolate:glycine N-formiminotransferase, EC 2.1.2.4
   glycine + 5-formimidoyltetrahydrofolate(2-) ⇌ N-formimidoylglycine zwitterion + (6S)-5,6,7,8-tetrahydrofolate  (intracellular)
   Genes: MetaCyc_GIWX_2979_MONOMER
   KEGG R02729

20. 5,10-methylenetetrahydrofolate:NAD+ oxidoreductase, EC 1.5.1.15, 1.5.1.5
   (6R)-5,10-methylenetetrahydrofolate + NAD(+) ⇌ NADH(2-) + (6R)-5,10-methenyltetrahydrofolate  (intracellular)
   Genes: CLC_1215 or MetaCyc_GIWX_1185_MONOMER
   KEGG R01218

21. 5,10-methylenetetrahydrofolate:NADP+ oxidoreductase, EC 1.5.1.5
   (6R)-5,10-methylenetetrahydrofolate + NADP(+) ⇌ (6R)-5,10-methenyltetrahydrofolate + NADPH  (intracellular)
   Genes: CLC_1215 or MetaCyc_GIWX_1185_MONOMER
   KEGG R01220

22. 5-Formyltetrahydrofolate cyclo-ligase (ADP-forming), EC 6.3.3.2
   H(+) + ATP + 5-Formyltetrahydrofolate ⇌ H(+) + (6R)-5,10-methenyltetrahydrofolate + ADP + phosphate  (intracellular)
   Genes: CLC_2479
   KEGG R02301

23. S-Aminomethyldihydrolipoylprotein:(6S)-tetrahydrofolate aminomethyltransferase (ammonia-forming), EC 2.1.2.10
   H2O + (6R)-5,10-methenyltetrahydrofolate ⇌ H(+) + 5-Formyltetrahydrofolate  (intracellular)
   Genes: CLC_0750
   KEGG R02300

24. 5-Formiminotetrahydrofolate ammonia-lyase (cyclizing), EC 4.3.1.4
   2 H(+) + 5-formimidoyltetrahydrofolate(2-) ⇌ NH4(+) + (6R)-5,10-methenyltetrahydrofolate  (intracellular)
   Genes: MetaCyc_GIWX_1184_MONOMER
   KEGG R02302

Genes: CLC_2772, CLC_2771, CLC_3487, MetaCyc_GIWX_2735_MONOMER, MetaCyc_GIWX_2734_MONOMER, CLC_3448, MetaCyc_GIWX_3394_MONOMER, CLC_0824, MetaCyc_GIWX_795_MONOMER, CLC_2467, CLC_0750, MetaCyc_GIWX_2430_MONOMER, CLC_1650, MetaCyc_GIWX_1618_MONOMER, CLC_1648, MetaCyc_GIWX_1616_MONOMER, CLC_1215, MetaCyc_GIWX_1184_MONOMER, MetaCyc_GIWX_1185_MONOMER, CLC_2479, CLC_2364, MetaCyc_GIWX_3428_MONOMER, MetaCyc_GIWX_2979_MONOMER

Subsystem: One carbon pool by folate